1828555.0 (lanl/friendlyNets): Arginine and proline metabolism
Organism: Butyricicoccus sp. N15.MGS-46
19 reactions and 19 genes.
The model file names no subsystems; reactions are grouped by the subsystem or pathway that their identifiers have in BiGG, VMH, KEGG or MetaCyc, so a group may be only a fragment of its pathway.

- 2-Oxoglutarate + N-Acetylornithine <=> 2-Acetamido-5-oxopentanoate + L-Glutamate in the cytosol. N2-Acetyl-L-ornithine:2-oxoglutarate aminotransferase (EC 2.6.1.11), encoded by WP_270477865.1.
- L-Glutamate + ATP => L-Glutamyl 5-phosphate + ADP in the cytosol. ATP:L-glutamate 5-phosphotransferase (EC 2.7.2.11), encoded by WP_270477383.1.
- NADPH + H+ + L-Glutamyl 5-phosphate => L-Glutamate5-semialdehyde + NADP + Phosphate in the cytosol. L-glutamate-5-semialdehyde:NADP+ 5-oxidoreductase (phosphorylating) (EC 1.2.1.41), encoded by WP_270477385.1.
- L-Glutamate5-semialdehyde => H2O + H+ + 1-Pyrroline-5-carboxylate in the cytosol. L-glutamate 5-semialdehyde dehydratase (spontaneous), no gene assigned.
- NADP + L-Proline <=> 1-Pyrroline-5-carboxylate + NADPH + 2 H+ in the cytosol. L-Proline:NADP+ 5-oxidoreductase (EC 1.5.1.2), encoded by WP_118646654.1.
- NAD + L-Proline <=> NADH + 2 H+ + 1-Pyrroline-5-carboxylate in the cytosol. L-Proline:NAD+ 5-oxidoreductase (EC 1.5.1.2), encoded by WP_118646654.1.
- Acetyl-CoA + L-Glutamate => N-Acetyl-L-glutamate + CoA + H+ in the cytosol. Acetyl-CoA:L-glutamate N-acetyltransferase (EC 2.3.1.1), encoded by WP_118478238.1 or WP_270478795.1 or WP_270477867.1.
- N-Acetylornithine + L-Glutamate <=> Ornithine + N-Acetyl-L-glutamate in the cytosol. N2-Acetyl-L-ornithine:L-glutamate N-acetyltransferase (EC 2.3.1.35), encoded by WP_270477867.1.
- H2O + N-Acetylornithine <=> Acetate + Ornithine in the cytosol. N2-Acetyl-L-ornithine amidohydrolase (EC 3.5.1.14, 3.5.1.16), encoded by WP_118480959.1 or WP_270477346.1.
- N-Acetyl-L-citrulline + H2O <=> Acetate + Citrulline in the cytosol. N-acetyl-L-citrulline amidohydrolase (EC 3.5.1.16), encoded by WP_118480959.1 or WP_270477346.1.
- Ornithine + Carbamoylphosphate => Phosphate + H+ + Citrulline in the cytosol. Carbamoyl-phosphate:L-ornithine carbamoyltransferase (EC 2.1.3.3), encoded by WP_118480132.1.
- ATP + N-Acetyl-L-glutamate <=> n-acetylglutamyl-phosphate + ADP in the cytosol. ATP:N-acetyl-L-glutamate 5-phosphotransferase (EC 2.7.2.8), encoded by WP_118729825.1.
- NADPH + H+ + n-acetylglutamyl-phosphate => NADP + Phosphate + 2-Acetamido-5-oxopentanoate in the cytosol. N-acetyl-L-glutamate-5-semialdehyde:NADP+ 5-oxidoreductase (phosphrylating) (EC 1.2.1.38), encoded by WP_118480140.1.
- 4-Guanidinobutanamide + H2O => 4-Guanidinobutanoate + NH3 in the cytosol. 4-Guanidinobutanamide amidohydrolase (EC 3.5.1.4), encoded by WP_270477334.1.
- L-Arginine + H+ => Agmatine + CO2 in the cytosol. L-arginine carboxy-lyase (agmatine-forming) (EC 4.1.1.19), encoded by WP_117491390.1.
- H2O + Agmatine => NH3 + N-Carbamoylputrescine in the cytosol. Agmatine iminohydrolase (EC 3.5.3.12), encoded by WP_270479084.1.
- N-Carbamoylputrescine + H2O + 2 H+ => CO2 + NH3 + Putrescine in the cytosol. N-Carbamoylputrescine amidohydrolase (EC 3.5.1.53), encoded by WP_117491513.1 or WP_270478340.1.
- NADPH + H+ + Putrescine + L-Aspartate4-semialdehyde <=> H2O + NADP + (2S)-2-amino-5-[(3-aminopropyl)amino]pentanoate in the cytosol. carboxyspermidine:NADP+ oxidoreductase (EC 1.5.1.-, 1.5.1.43), encoded by WP_118361766.1.
- (2S)-2-amino-5-[(3-aminopropyl)amino]pentanoate + H+ => CO2 + Spermidine in the cytosol. carboxyspermidine carboxy-lyase (spermidine-forming) (EC 4.1.1.-, 4.1.1.96), encoded by WP_118667948.1.

Genes: WP_270477383.1, WP_118478238.1, WP_270478795.1, WP_270477867.1, WP_270477865.1, WP_270477334.1, WP_117491390.1, WP_118729825.1, WP_118646654.1, WP_118480959.1, WP_270477346.1, WP_117491513.1, WP_270478340.1, WP_270477385.1, WP_118480140.1, WP_270479084.1, WP_118480132.1, WP_118667948.1, WP_118361766.1